Pathway: Butanoate metabolism - Clostridium botulinum F 230613
KEGG pathway cbm00650
Organism: Clostridium botulinum F 230613 (Prokaryotes > Bacteria > Clostridia > Clostridium)
Genes are placed on KEGG's reference pathway by orthology. The organism may not use every step.
Class: Metabolism > Carbohydrate metabolism

Reactions:
* Acetyl-CoA <=> Acetoacetyl-CoA. 2 Acetyl-CoA <=> CoA + Acetoacetyl-CoA (R00238, EC 2.3.1.9). Catalysed by acetyl-CoA C-acetyltransferase: CBF_3331.
* L-Glutamate => 4-Aminobutanoate. L-Glutamate <=> 4-Aminobutanoate + CO2 (R00261, EC 4.1.1.15). Catalysed by glutamate decarboxylase: CBF_1964.
* Acetoacetyl-CoA <=> Acetoacetate. Acetoacetyl-CoA + Acetate <=> Acetoacetate + Acetyl-CoA (R01359, EC 2.8.3.8). Catalysed by acetate CoA/acetoacetate CoA-transferase alpha subunit: CBF_2889; acetate CoA/acetoacetate CoA-transferase beta subunit: CBF_2890.
* Acetone <=> Propan-2-ol. Acetone + NADPH + H+ <=> Propan-2-ol + NADP+ (R01550, EC 1.1.1.80). Catalysed by isopropanol dehydrogenase (NADP+): CBF_2952.
* Pyruvate => Acetyl-CoA. Acetyl-CoA + Formate <=> CoA + Pyruvate (R00212, EC 2.3.1.54). Catalysed by formate C-acetyltransferase: pfl (CBF_3346).
* (R)-Acetoin <=> (R,R)-Butane-2,3-diol. (R,R)-Butane-2,3-diol + NAD+ <=> (R)-Acetoin + NADH + H+ (R02946, EC 1.1.1.4). Catalysed by (R,R)-butanediol dehydrogenase / meso-butanediol dehydrogenase / diacetyl reductase: CBF_2254.
* Diacetyl => (R)-Acetoin. (R)-Acetoin + NAD+ <=> Diacetyl + NADH + H+ (R02855, EC 1.1.1.303). Catalysed by (R,R)-butanediol dehydrogenase / meso-butanediol dehydrogenase / diacetyl reductase: CBF_2254.
* Pyruvate => Acetyl-CoA. 2 Reduced ferredoxin + Acetyl-CoA + CO2 + 2 H+ <=> 2 Oxidized ferredoxin + Pyruvate + CoA (R01196, EC 1.2.7.1, 1.2.7.11). Catalysed by 2-oxoglutarate/2-oxoacid ferredoxin oxidoreductase subunit alpha: CBF_3590; 2-oxoglutarate/2-oxoacid ferredoxin oxidoreductase subunit beta: CBF_3589; pyruvate-ferredoxin/flavodoxin oxidoreductase: CBF_1249, CBF_2802.
* Butanal => Butanoyl-CoA. Butanal + CoA + NAD+ <=> Butanoyl-CoA + NADH + H+ (R01172, EC 1.2.1.10). Catalysed by acetaldehyde dehydrogenase (acetylating): eutE (CBF_2135); acetaldehyde dehydrogenase / alcohol dehydrogenase: CBF_0384.
* Butanoyl-CoA <=> Butanoylphosphate. Butanoyl-CoA + Orthophosphate <=> CoA + Butanoylphosphate (R01174, EC 2.3.1.19). Catalysed by phosphate butyryltransferase: CBF_3167, ptb (CBF_3594).
* Butanoyl-CoA => Crotonoyl-CoA. Butanoyl-CoA + FAD <=> FADH2 + Crotonoyl-CoA (R01175, EC 1.3.8.1). Catalysed by butyryl-CoA dehydrogenase: bcd (CBF_3330).
* Butanoyl-CoA <=> Butanoic acid. Butanoyl-CoA + Acetate <=> Butanoic acid + Acetyl-CoA (R01179, EC 2.8.3.8). Catalysed by acetate CoA/acetoacetate CoA-transferase alpha subunit: CBF_2889; acetate CoA/acetoacetate CoA-transferase beta subunit: CBF_2890.
* Butanoic acid <=> Butanoylphosphate. ATP + Butanoic acid <=> ADP + Butanoylphosphate (R01688, EC 2.7.2.7). Catalysed by butyrate kinase: CBF_3593, buk-2 (CBF_3595).
* Crotonoyl-CoA <=> (S)-3-Hydroxybutanoyl-CoA. (S)-3-Hydroxybutanoyl-CoA <=> Crotonoyl-CoA + H2O (R03026, EC 4.2.1.150). Catalysed by short-chain-enoyl-CoA hydratase: crt (CBF_3333).
* (S)-3-Hydroxybutanoyl-CoA <=> Acetoacetyl-CoA. (S)-3-Hydroxybutanoyl-CoA + NADP+ <=> Acetoacetyl-CoA + NADPH + H+ (R01976, EC 1.1.1.157). Catalysed by 3-hydroxybutyryl-CoA dehydrogenase: hbd (CBF_3332).
* Butanal <=> 1-Butanol. Butanal + NADH + H+ <=> 1-Butanol + NAD+ (R03544, EC 1.1.1.-). Catalysed by butanol dehydrogenase: CBF_1482.
* Butanal <=> 1-Butanol. Butanal + NADPH + H+ <=> 1-Butanol + NADP+ (R03545, EC 1.1.1.-). Catalysed by butanol dehydrogenase: CBF_1482.
* meso-2,3-Butanediol <=> (S)-Acetoin. meso-2,3-Butanediol + NAD+ <=> (S)-Acetoin + NADH + H+ (R10504, EC 1.1.1.-). Catalysed by (R,R)-butanediol dehydrogenase / meso-butanediol dehydrogenase / diacetyl reductase: CBF_2254.
